Pathway: alpha-Linolenic acid metabolism - Bacillus anthracis SVA11
KEGG pathway bans00592
Organism: Bacillus anthracis SVA11 (Prokaryotes > Bacteria > Bacilli > Bacillus)
Projected from a reference pathway through KEGG orthologs, so not all of it need apply to this organism.
Class: Metabolism > Lipid metabolism

Reactions
- 3-Oxo-OPC8-CoA => OPC6-CoA. OPC6-CoA + Acetyl-CoA <=> CoA + 3-Oxo-OPC8-CoA (R07891, EC 2.3.1.16). Catalysed by acetyl-CoA acyltransferase: BAPAT_5032.
- 3-Oxo-OPC6-CoA => OPC4-CoA. OPC4-CoA + Acetyl-CoA <=> CoA + 3-Oxo-OPC6-CoA (R07895, EC 2.3.1.16). Catalysed by acetyl-CoA acyltransferase: BAPAT_5032.
- 3-Oxo-OPC4-CoA => (+)-7-Isojasmonic acid CoA. (+)-7-Isojasmonic acid CoA + Acetyl-CoA <=> CoA + 3-Oxo-OPC4-CoA (R07899, EC 2.3.1.16). Catalysed by acetyl-CoA acyltransferase: BAPAT_5032.
